Mada106 (Talon-Jost/SynCom): gluconeogenesis III
Organism: an organism or community that the file does not name
25 reactions and 11 genes.

reaction | equation | compartment | EC | gene rule | PMID
rxn00220_c0: D-Glucose-6-phosphate phosphohydrolase | H2O + D-glucose-6-phosphate → Phosphate + D-Glucose | cytosol | 3.1.3.58, 3.1.3.9 | - | -
rxn00248_c0: (S)-malate:NAD+ oxidoreductase | NAD + L-Malate ⇌ H+ + NADH + Oxaloacetate | cytosol | 1.1.1.37 | gnl_DSMZ_unitig_0_quiver_consensus_2414239_2415225 | -
rxn00305_c0: GTP:oxaloacetate carboxy-lyase (adding GTP;phosphoenolpyruvate-forming) | Oxaloacetate + GTP → CO2 + Phosphoenolpyruvate + GDP | cytosol | 4.1.1.32 | gnl_DSMZ_unitig_0_quiver_consensus_2765375_2767144 | -
rxn00459_c0: 2-phospho-D-glycerate hydro-lyase (phosphoenolpyruvate-forming) | 2-Phospho-D-glycerate ⇌ H2O + Phosphoenolpyruvate | cytosol | 4.2.1.11 | gnl_DSMZ_unitig_0_quiver_consensus_2516862_2515591 | -
rxn00519_c0: ITP:oxaloacetate carboxy-lyase (adding ITP; phosphoenolpyruvate-forming) | Oxaloacetate + ITP → CO2 + Phosphoenolpyruvate + IDP | cytosol | 4.1.1.32 | gnl_DSMZ_unitig_0_quiver_consensus_2765375_2767144 | -
rxn00250_c0: Pyruvate:carbon-dioxide ligase (ADP-forming) | Pyruvate + ATP + H2CO3 → Phosphate + H+ + ADP + Oxaloacetate | cytosol | 6.4.1.1 | gnl_DSMZ_unitig_0_quiver_consensus_1919653_1923021 | -
rxn00549_c0: D-Fructose-1,6-bisphosphate 1-phosphohydrolase | H2O + D-fructose-1,6-bisphosphate → Phosphate + D-fructose-6-phosphate | cytosol | 3.1.3.11 | gnl_DSMZ_unitig_0_quiver_consensus_592759_591797 | -
rxn00558_c0: D-glucose-6-phosphate aldose-ketose-isomerase | D-glucose-6-phosphate ⇌ D-fructose-6-phosphate | cytosol | 5.3.1.9 | - | -
rxn02380_c0: beta-D-Glucose 6-phosphate ketol-isomerase | beta-D-Glucose 6-phosphate ⇌ D-fructose-6-phosphate | cytosol | 5.3.1.9 | - | -
rxn00786_c0: D-fructose-1,6-bisphosphate D-glyceraldehyde-3-phosphate-lyase (glycerone-phosphate-forming) | D-fructose-1,6-bisphosphate ⇌ Glycerone-phosphate + Glyceraldehyde3-phosphate | cytosol | 4.1.2.13, 4.1.2.7 | gnl_DSMZ_unitig_0_quiver_consensus_197993_198970 | -
rxn00747_c0: D-glyceraldehyde-3-phosphate aldose-ketose-isomerase | Glyceraldehyde3-phosphate ⇌ Glycerone-phosphate | cytosol | 5.3.1.1 | gnl_DSMZ_unitig_0_quiver_consensus_1682706_1681930 | -
rxn01334_c0: Sedoheptulose 1,7-bisphosphate D-glyceraldehyde-3-phosphate-lyase | Sedoheptulose 1,7-bisphosphate ⇌ Glycerone-phosphate + D-Erythrose4-phosphate | cytosol | 4.1.2.13, 4.1.2.7 | gnl_DSMZ_unitig_0_quiver_consensus_197993_198970 | -
rxn01870_c0: D-Fructose 1-phosphate D-glyceraldehyde-3-phosphate-lyase | D-fructose-1-phosphate ⇌ Glycerone-phosphate + D-Glyceraldehyde | cytosol | 4.1.2.13, 4.1.2.7 | gnl_DSMZ_unitig_0_quiver_consensus_197993_198970 | -
rxn15116_c0: beta-D-fructose-1,6-bisphosphate D-glyceraldehyde-3-phosphate-lyase (glycerone-phosphate-forming) | 1,6-di-O-phosphonato-beta-D-fructofuranose ⇌ Glycerone-phosphate + Glyceraldehyde3-phosphate | cytosol | 4.1.2.13, 4.1.2.7 | gnl_DSMZ_unitig_0_quiver_consensus_197993_198970 | -
rxn00781_c0: D-Glyceraldehyde-3-phosphate:NAD+ oxidoreductase(phosphorylating) | Phosphate + NAD + Glyceraldehyde3-phosphate ⇌ H+ + NADH + 1,3-Bisphospho-D-glycerate | cytosol | 1.2.1.12 | gnl_DSMZ_unitig_0_quiver_consensus_1684968_1684000 or gnl_DSMZ_unitig_0_quiver_consensus_2978623_2977226 | -
rxn01100_c0: ATP:3-phospho-D-glycerate 1-phosphotransferase | ATP + 3-Phosphoglycerate ⇌ ADP + 1,3-Bisphospho-D-glycerate | cytosol | 2.7.2.3 | gnl_DSMZ_unitig_0_quiver_consensus_1683898_1682732 | -
rxn01104_c0: 2,3-bisphospho-D-glycerate 2-phosphohydrolase | H2O + DPG → Phosphate + 2 H+ + 3-Phosphoglycerate | cytosol | 5.4.2.11, 3.1.3.13 | gnl_DSMZ_unitig_0_quiver_consensus_281732_282454 | -
rxn01106_c0: 2-Phospho-D-glycerate 2,3-phosphomutase | 2-Phospho-D-glycerate ⇌ 3-Phosphoglycerate | cytosol | 5.4.2.11, 3.1.3.13 | gnl_DSMZ_unitig_0_quiver_consensus_281732_282454 | -
rxn01977_c0: alpha-D-Glucose 6-phosphate ketol-isomerase | D-glucose-6-phosphate ⇌ beta-D-Glucose 6-phosphate | cytosol | 5.3.1.9 | - | -
rxn19814_c0: D-Glucose-6-phosphate phosphohydrolase | H2O + beta-D-Glucose 6-phosphate → Phosphate + beta-D-Glucose | cytosol | 3.1.3.58, 3.1.3.9 | - | -
rxn02936_c0: 3-Phospho-D-erythronate hydro-lyase | 3-Phospho-D-erythronate ⇌ H2O + Phosphoenol-4-deoxy-3-tetrulosonate | cytosol | 4.2.1.11 | gnl_DSMZ_unitig_0_quiver_consensus_2516862_2515591 | -
rxn15250_c0: alpha-D-Glucose 6-phosphate phosphohydrolase | H2O + 6-O-phosphonato-alpha-D-glucopyranose → Phosphate + ALPHA-D-GLUCOSE | cytosol | 3.1.3.58, 3.1.3.9 | - | -
rxn15364_c0: alpha-D-Glucose 6-phosphate ketol-isomerase | 6-O-phosphonato-alpha-D-glucopyranose ⇌ 6-O-phosphonato-beta-D-fructofuranose | cytosol | 5.3.1.9 | - | -
rxn15494_c0: beta-D-Fructose 1,6-bisphosphate 1-phosphohydrolase | H2O + 1,6-di-O-phosphonato-beta-D-fructofuranose → Phosphate + 6-O-phosphonato-beta-D-fructofuranose | cytosol | 3.1.3.11 | gnl_DSMZ_unitig_0_quiver_consensus_592759_591797 | -
rxn33589_c0: Fructose-bisphosphatase | H2O + 1,6-di-O-phosphonato-beta-D-fructofuranose → Phosphate + D-fructose-6-phosphate | cytosol | 3.1.3.11 | gnl_DSMZ_unitig_0_quiver_consensus_592759_591797 | -

Genes: gnl_DSMZ_unitig_0_quiver_consensus_2414239_2415225, gnl_DSMZ_unitig_0_quiver_consensus_1919653_1923021, gnl_DSMZ_unitig_0_quiver_consensus_2765375_2767144, gnl_DSMZ_unitig_0_quiver_consensus_2516862_2515591, gnl_DSMZ_unitig_0_quiver_consensus_592759_591797, gnl_DSMZ_unitig_0_quiver_consensus_1682706_1681930, gnl_DSMZ_unitig_0_quiver_consensus_1684968_1684000, gnl_DSMZ_unitig_0_quiver_consensus_2978623_2977226, gnl_DSMZ_unitig_0_quiver_consensus_197993_198970, gnl_DSMZ_unitig_0_quiver_consensus_1683898_1682732, gnl_DSMZ_unitig_0_quiver_consensus_281732_282454